KBase model GCF_001644565.1: Pyruvate metabolism
Organism: Deinococcus puniceus
6 reactions and 6 genes.
The model file names no subsystems; reactions are grouped by the subsystem or pathway that their identifiers have in BiGG, VMH, KEGG or MetaCyc, so a group may be only a fragment of its pathway.

1. phosphate:oxaloacetate carboxy-lyase (adding phosphate;phosphoenolpyruvate-forming), EC 4.1.1.31
   Phosphate + Oxaloacetate + H+ <=> H2O + CO2 + Phosphoenolpyruvate  (cytosol)
   Genes: SU48_RS08775

2. (S)-Lactate:ferricytochrome-c 2-oxidoreductase, EC 1.1.2.3
   2 Cytochrome c3+ + L-Lactate <=> Pyruvate + 2 H+ + 2 Cytochrome c2+  (cytosol)
   Genes: SU48_RS03285

3. Acetyl phosphate phosphohydrolase, EC 3.6.1.7
   H2O + Acetylphosphate => Phosphate + Acetate + H+  (cytosol)
   Genes: SU48_RS10065

4. (R)-S-Lactoylglutathione hydrolase, EC 3.1.2.6
   H2O + (R)-S-Lactoylglutathione => GSH + H+ + D-Lactate  (cytosol)
   Genes: SU48_RS00410

5. acetyl-CoA:glyoxylate C-acetyltransferase (thioester-hydrolysing, carboxymethyl-forming), EC 2.3.3.9, 4.1.3.2
   H2O + Acetyl-CoA + Glyoxalate => CoA + H+ + L-Malate  (cytosol)
   Genes: SU48_RS09930

6. (S)-malate:NAD+ oxidoreductase (decarboxylating), EC 1.1.1.38, 1.1.1.39
   NAD + L-Malate => NADH + CO2 + Pyruvate  (cytosol)
   Genes: SU48_RS12100

Genes: SU48_RS08775, SU48_RS03285, SU48_RS12100, SU48_RS10065, SU48_RS00410, SU48_RS09930